Universal-model-MNXref-all (YunliEricHsieh/IMIC): Reactions with no subsystem (part 183 of 226)
Organism: an organism or community that the file does not name
64337 reactions.

50427. MNXR168543_c
   H(+) + (9Z)-octadecenoate + sn-glycero-3-phospho-1D-myo-inositol <-> 1-(9Z-octadecenoyl)-sn-glycero-3-phospho-(1D-myo-inositol) + H2O  (cytosol)

50428. MNXR179149_c
   beta-D-fructose 1,6-bisphosphate <-> sn-glycero-3-phospho-1D-myo-inositol + dihydroxyacetone phosphate  (cytosol)

50429. MNXR179162_c
   beta-D-fructose 6-phosphate + D-erythrose 4-phosphate <-> sn-glycero-3-phospho-1D-myo-inositol + D-sedoheptulose 7-phosphate  (cytosol)

50430. MNXR179164_c
   alpha-D-ribose 5-phosphate + D-xylulose 5-phosphate <-> sn-glycero-3-phospho-1D-myo-inositol + D-sedoheptulose 7-phosphate  (cytosol)

50431. MNXR179165_c
   sn-glycero-3-phospho-1D-myo-inositol <-> dihydroxyacetone phosphate  (cytosol)

50432. MNXR165343_c
   a soluble [acyl-carrier protein] + 2-oxo-3-(phosphooxy)propyl 8-methyl-3-oxodecanoate <-> an 8-methyl-3-oxodecanoyl-[acp] + dihydroxyacetone phosphate  (cytosol)

50433. MNXR186181_c
   ACP + 2-oxo-3-(phosphooxy)propyl 8-methyl-3-oxodecanoate <-> an 8-methyl-3-oxodecanoyl-[acp] + dihydroxyacetone phosphate  (cytosol)

50434. MNXR169858_c
   CO2 + dihydroxyacetone phosphate <-> H(+) + 3-dehydro-4-O-phospho-L-erythronate  (cytosol)

50435. MNXR169887_c
   H(+) + 3-dehydro-4-O-phospho-L-erythronate + ADP <-> ATP + 3-dehydro-L-erythronate  (cytosol)

50436. MNXR163453_c
   2-dehydro-D-erythronate <-> 3-dehydro-L-erythronate  (cytosol)

50437. MNXR169890_c
   2-dehydro-L-erythronate <-> 3-dehydro-L-erythronate  (cytosol)

50438. MNXR169861_c
   CO2 + dihydroxyacetone phosphate <-> H(+) + 3-dehydro-4-O-phospho-D-erythronate  (cytosol)

50439. MNXR169888_c
   H(+) + ADP + 3-dehydro-4-O-phospho-D-erythronate <-> ATP + 3-dehydro-D-erythronate  (cytosol)

50440. MNXR163454_c
   3-dehydro-D-erythronate <-> 2-dehydro-L-erythronate  (cytosol)

50441. MNXR169889_c
   3-dehydro-D-erythronate <-> 2-dehydro-D-erythronate  (cytosol)

50442. MNXR178153_c
   a reduced unknown two electron carrier + dihydroxyacetone phosphate <-> sn-glycerol 3-phosphate + Acceptor  (cytosol)

50443. MNXR176593_c
   2-Acyl-sn-glycerol-3-phosphates + CoA <-> ACYL-COA + sn-glycerol 3-phosphate  (cytosol)

50444. MNXR175483_c
   L-glutamine + ACYL-COA <-> CPD-427 + CoA  (cytosol)

50445. MNXR175579_c
   CO2 + 2 NADP(+) + CPD-432 + CoA <-> ACYL-COA + 2 NADPH + (R)-methylmalonyl-CoA  (cytosol)

50446. MNXR177456_c
   ACYL-COA + tropine <-> CoA + O-acyltropines  (cytosol)

50447. MNXR177457_c
   ACYL-COA + pseudotropine <-> O-acylpseudotropines + CoA  (cytosol)

50448. MNXR178022_c
   NADH + TRANS-D2-ENOYL-COA <-> ACYL-COA + NAD(+)  (cytosol)

50449. MNXR178073_c
   a-long-chain-alcohol + ACYL-COA <-> Long-Chain-Esters + CoA  (cytosol)

50450. MNXR178100_c
   FADH2 + a 2-enoyl-CoA <-> FAD + ACYL-COA + Saturated-Fatty-Acyl-CoA  (cytosol)

50451. MNXR178101_c
   diphosphate + ACYL-COA + Saturated-Fatty-Acyl-CoA + AMP <-> ATP + CoA + Fatty-Acids  (cytosol)

50452. MNXR177753_c
   L-1-PHOSPHATIDYL-ETHANOLAMINE + H2O <-> 2-LYSOPHOSPHATIDYLETHANOLAMINES + Fatty-Acids  (cytosol)

50453. MNXR186050_c
   Carboxylates + sn-glycero-3-phosphoethanolamine <-> 2-LYSOPHOSPHATIDYLETHANOLAMINES + H2O  (cytosol)

50454. MNXR177997_c
   Fatty-Acids + a sterol <-> a sterol ester + H2O  (cytosol)

50455. MNXR182506_c
   Lecithin + a sterol <-> 1-Acylglycero-Phosphocholines + a sterol ester  (cytosol)

50456. MNXR194054_c
   a long-chain fatty acyl-CoA + a sterol <-> CoA + a sterol ester  (cytosol)

50457. MNXR178216_c
   diphosphate + Saturated-Fatty-Acyl-CoA + AMP <-> ATP + CoA + Fatty-Acids  (cytosol)

50458. MNXR185196_c
   Acyl-PO4-FAKB + Fatty-Acids <-> Fatty-Acid-FAKB + Acyl-Phosphates  (cytosol)

50459. MNXR186487_c
   FakB + Fatty-Acids <-> Fatty-Acid-FAKB  (cytosol)

50460. MNXR187866_c
   Acyl-PO4-FAKB + ADP <-> Fatty-Acid-FAKB + ATP  (cytosol)

50461. MNXR183711_c
   Acyl-Phosphates + sn-glycerol 3-phosphate <-> phosphate  (cytosol)

50462. MNXR185243_c
   ATP + Fatty-Acids <-> ADP + Acyl-Phosphates  (cytosol)

50463. MNXR185351_c
   Fatty-Acids + 1,2-Diacyl-sn-glycerol <-> Triglyceride + H2O  (cytosol)

50464. MNXR179144_c
   12dgr_BS + Acyl-CoA <-> CoA + Triglyceride  (cytosol)

50465. MNXR182873_c
   Triglyceride <-> Fatty acid + glycerol  (cytosol)

50466. MNXR180629_c
   glycolate + NADP(+) <-> O2 + NADPH + Fatty acid  (cytosol)

50467. MNXR182892_c
   phosphatidylethanolamine + H2O <-> L-2-Lysophosphatidylethanolamine + Fatty acid  (cytosol)

50468. MNXR182935_c
   L-2-Lysophosphatidylethanolamine + H2O <-> sn-glycero-3-phosphoethanolamine + Fatty acid  (cytosol)

50469. MNXR171761_c
   a monoacyl-sn-glycero-3-phosphoethanolamine + CoA <-> an acyl-CoA + sn-glycero-3-phosphoethanolamine  (cytosol)

50470. MNXR167804_c
   1-O-alkyl-2,3-diacyl-sn-glycerol + CoA <-> an acyl-CoA + 1-O-alkyl-2-acyl-sn-glycerol  (cytosol)

50471. MNXR168519_c
   a 3-oxoacyl-[ACP] + CO2 + CoA <-> an acyl-CoA + carboxyacetyl-[acyl-carrier protein]  (cytosol)

50472. MNXR169056_c
   a 1,2-diacyl-sn-glycero-3-phospho-[alpha-D-6-acyl-mannopyranosyl-(1<->6)-D-myo-inositol] + CoA <-> a 1,2-diacyl-sn-glycero-3-phospho-[alpha-D-mannopyranosyl-(1<->6)-D-myo-inositol] + an acyl-CoA  (cytosol)

50473. MNXR186326_c
   ACYL-COA + a 1,2-diacyl-sn-glycero-3-phospho-[alpha-D-mannopyranosyl-(1<->6)-D-myo-inositol] <-> a 1,2-diacyl-sn-glycero-3-phospho-[alpha-D-6-acyl-mannopyranosyl-(1<->6)-D-myo-inositol] + CoA  (cytosol)

50474. MNXR188363_c
   hexadecanoyl-CoA + Phosphatidylinositol mannoside (tuberculosis) <-> a 1,2-diacyl-sn-glycero-3-phospho-[alpha-D-6-acyl-mannopyranosyl-(1<->6)-D-myo-inositol] + CoA  (cytosol)

50475. MNXR169431_c
   adenosine 3',5'-bisphosphate + an acyl-4'-phosphopantetheine <-> an acyl-CoA + H2O  (cytosol)

50476. MNXR169865_c
   a 2,6-O-bis(alpha-D-mannopyranosyl)-1-phosphatidyl-1D-myo-inositol + an acyl-CoA <-> 2-O-(alpha-D-mannosyl)-6-O-(6-O-acyl-alpha-D-mannosyl)-1-phosphatidyl-1D-myo-inositol + CoA  (cytosol)

50477. MNXR187568_c
   a 2,6-O-bis(alpha-D-mannopyranosyl)-1-phosphatidyl-1D-myo-inositol + ACYL-COA <-> 2-O-(alpha-D-mannosyl)-6-O-(6-O-acyl-alpha-D-mannosyl)-1-phosphatidyl-1D-myo-inositol + CoA  (cytosol)

50478. MNXR170614_c
   2 CoA + an (R)-2-alkyl-3-oxoalkanoate <-> an acyl-CoA + a 1,2-saturated acyl-CoA + H2O  (cytosol)

50479. MNXR170814_c
   an acyl-AMP + CoA <-> AMP + an acyl-CoA  (cytosol)

50480. MNXR171977_c
   L-cysteinyl-[protein] + an acyl-CoA <-> an S-acyl-L-cysteinyl-[protein] + CoA  (cytosol)

50481. MNXR168146_c
   3-oxodecanoyl-[ACP] + CO2 + CoA <-> octanoyl-CoA + carboxyacetyl-[acyl-carrier protein]  (cytosol)

50482. MNXR160147_c
   Trans Oct 2 enoyl CoA + FADH2 <-> octanoyl-CoA + FAD  (cytosol)

50483. MNXR163838_c
   octanoyl-CoA + Acyl-carrier protein <-> CoA + octanoyl-[acyl-carrier protein]  (cytosol)

50484. MNXR163836_c
   Glycine cleavage system H + octanoyl-[acyl-carrier protein] <-> [Glycine cleavage system H]-N6-octanoyl-L-lysine + Acyl-carrier protein  (cytosol)

50485. MNXR192773_c
   [Glycine cleavage system H]-N6-octanoyl-L-lysine <-> Dihydrolipoylprotein  (cytosol)

50486. MNXR163543_c
   17-(4-hydroxyphenyl)heptadecanoyl-5'-AMP + Acyl-carrier protein <-> AMP + 17-(4-Hydroxyphenyl)heptadecanoyl-[acp]  (cytosol)

50487. MNXR163544_c
   diphosphate + AMP + 19-(4-Hydroxyphenyl)nonadecanoyl-[acp] <-> 19-(4-hydroxyphenyl)nonadecanoate + ATP + Acyl-carrier protein  (cytosol)

50488. MNXR114831_c
   diphosphate + 19-(4-hydroxyphenyl)nonadecanoyl-5'-AMP <-> H(+) + 19-(4-hydroxyphenyl)nonadecanoate + ATP  (cytosol)

50489. MNXR120768_c
   O-(S-19-(4-hydroxyphenyl)-nonadecanoylpantetheine-4'-phosphoryl)serine residue + H2O <-> 19-(4-hydroxyphenyl)nonadecanoate + a holo-[4-hydroxyphenylalkanoate synthase]  (cytosol)

50490. MNXR170565_c
   holo-[(phenol)carboxyphthiodiolenone synthase] + 19-(4-hydroxyphenyl)nonadecanoate + ATP <-> 19-(4-hydroxyphenyl)nonadecanoyl-[(phenol)carboxyphthiodiolenone synthase] + diphosphate + AMP  (cytosol)

50491. MNXR170566_c
   holo-[(phenol)carboxyphthiodiolenone synthase] + 19-(4-hydroxyphenyl)nonadecanoyl-5'-AMP <-> 19-(4-hydroxyphenyl)nonadecanoyl-[(phenol)carboxyphthiodiolenone synthase] + AMP  (cytosol)

50492. MNXR185683_c
   19-4-hydroxyphenyl-nonadecanoyl-PpsAE + diphosphate + AMP <-> 19-(4-hydroxyphenyl)nonadecanoate + ATP + ACP  (cytosol)

50493. MNXR187960_c
   O-(S-19-(4-hydroxyphenyl)-nonadecanoylpantetheine-4'-phosphoryl)serine residue + H2O <-> 19-(4-hydroxyphenyl)nonadecanoate + ACP  (cytosol)

50494. MNXR184247_c
   Salicyl-NRPS + AMP <-> ACP + 2-hydroxybenzoyl-5'-AMP  (cytosol)

50495. MNXR184282_c
   L-Threonyl-Threonyl-Carrier-Proteins + diphosphate + AMP <-> L-threonine + ATP + ACP  (cytosol)

50496. MNXR180611_c
   L-threonine <-> L-Threonine_biomass  (cytosol)

50497. MNXR179658_c
   L-Threonine_biomass + a tRNAThr <-> L-Threonyl-tRNA(Thr)  (cytosol)

50498. MNXR179925_c
   C00188_biomass + a tRNAThr <-> L-Threonyl-tRNA(Thr)  (cytosol)

50499. MNXR185017_c
   diphosphate + AMP <-> L-threonine + ATP + ACP  (cytosol)

50500. MNXR185647_c
   diphosphate + AMP <-> L-threonine + ATP + a tRNAThr  (cytosol)

50501. MNXR187329_c
   4-HMA-AcmD-Proteins + L-threonine + L-valine + 2 ATP <-> a 3-hydroxy-4-methyl-anthranilyl-L-threonyl-D-valyl-[AcmD acyl-carrier protein] + 2 ADP + 2 phosphate  (cytosol)

50502. MNXR187937_c
   diphosphate + AMP + ACP + a dihydroxyphenyl-5-methyloxazoline-[VibF] + H2O <-> L-threonine + O-[S-2,3-dihydroxybenzoylpantetheine-4'-phosphoryl]-L-serine residue + ATP + a VibF non-ribosomal peptide synthetase  (cytosol)

50503. MNXR195200_c
   succinyl-CoA + L-threonine <-> O-Succinyl-L-threonine + CoA  (cytosol)

50504. MNXR195334_c
   L-Threonyl-tRNA(Val) + H2O <-> tRNA(Val) + L-threonine  (cytosol)

50505. MNXR195335_c
   tRNA(Val) + L-valine <-> L-Valyl-tRNA(Val) + H2O  (cytosol)

50506. MNXR195365_c
   tRNA(Val) + L-valine + ATP <-> diphosphate + L-Valyl-tRNA(Val) + AMP  (cytosol)

50507. MNXR195343_c
   diphosphate + Threonyl-AMP <-> L-threonine + ATP  (cytosol)

50508. MNXR184514_c
   Seryl-EntF + O-[S-2,3-dihydroxybenzoylpantetheine-4'-phosphoryl]-L-serine residue <-> ACP  (cytosol)

50509. MNXR184345_c
   L-threonyl-5'-AMP + ACP <-> AMP  (cytosol)

50510. MNXR184350_c
   Peptidyl-Carrier-Protein-L-proline + diphosphate + AMP <-> L-proline + ATP + ACP  (cytosol)

50511. MNXR180130_c
   L-proline + 2-oxoglutarate + O2 <-> CO2 + succinate + 4-hydroxyproline  (cytosol)

50512. MNXR179633_c
   NADH + succinate <-> succinate semialdehyde + NAD(+)  (cytosol)

50513. MNXR179634_c
   succinate semialdehyde + NADP(+) <-> succinate + NADPH  (cytosol)

50514. MNXR179805_c
   CO2 + succinate + pelargonidin + H2O <-> 2-oxoglutarate + (2R,3S,4S)-3,4-leucopelargonidin + O2  (cytosol)

50515. MNXR179812_c
   CO2 + succinate + cyanidin + H2O <-> 2-oxoglutarate + (2R,3S,4S)-leucocyanidin + O2  (cytosol)

50516. MNXR179976_c
   2-oxoglutarate + L-cysteate <-> 3-sulfopyruvate + glutamate  (cytosol)

50517. MNXR95161_c
   2-oxoglutarate + L-cysteate <-> 3-sulfopyruvate + L-glutamate  (cytosol)

50518. MNXR177754_c
   C-terminal L-glutamyl-L-glutamate residue + ADP + phosphate <-> ATP + alpha-N-Peptidyl-LGlutamate + L-glutamate  (cytosol)

50519. MNXR175626_c
   alpha-N-Peptidyl-LGlutamate + NH4(+) <-> L-glutamine residue + H2O  (cytosol)

50520. MNXR174055_c
   Alkylamines + L-glutamine residue <-> Protein-N5-alkylglutamines + NH4(+)  (cytosol)

50521. MNXR171632_c
   NH4(+) + H2O2 + (2R)-2-amino-2-carboxylatoethyl-disulfanyl-oxopropanoate <-> O2 + L-cystine + H2O  (cytosol)

50522. MNXR184017_c
   2 glutathione + L-cystine <-> 2 L-cysteine  (cytosol)

50523. MNXR180613_c
   L-Cysteine_biomass <-> L-cysteine  (cytosol)

50524. MNXR182544_c
   nicotinamide + ADP-5-ethyl-4-methylthiazole-2-carboxylate <-> glycine + L-cysteine + NAD(+)  (cytosol)

50525. MNXR180609_c
   glycine <-> Glycine_biomass  (cytosol)

50526. MNXR182598_c
   L-glutamate 5-semialdehyde + glycine <-> glyoxylate + L-ornithine  (cytosol)

50527. MNXR179644_c
   CO2 + glyoxylate + 2 NH4(+) <-> (S)-ureidoglycolate  (cytosol)

50528. MNXR179646_c
   CPD-598 + H2O <-> NH4(+) + (S)-ureidoglycolate  (cytosol)

50529. MNXR171905_c
   (9Z)-hexadecenamide + H2O <-> (9Z)-hexadecenoate + NH4(+)  (cytosol)

50530. MNXR167456_c
   H(+) + (9Z)-hexadecenoate + 1,3-di-(9Z)-hexadecenoylglycerol <-> 1,2,3-tri-(9Z)-hexadecenoylglycerol + H2O  (cytosol)

50531. MNXR167457_c
   H(+) + (9Z)-hexadecenoate + 2,3-di-(9Z)-hexadecenoyl-sn-glycerol <-> 1,2,3-tri-(9Z)-hexadecenoylglycerol + H2O  (cytosol)

50532. MNXR169445_c
   ethyl (9Z)-hexadecenoate + H2O <-> H(+) + (9Z)-hexadecenoate + ethanol  (cytosol)

50533. MNXR169794_c
   H(+) + 9-hydroxy-octadecanoate + (9Z)-hexadecenoate <-> 9-(9Z-hexadecenoyloxy)-octadecanoate + H2O  (cytosol)

50534. MNXR169795_c
   H(+) + (9Z)-hexadecenoate + 12-hydroxyoctadecanoate <-> 12-(9Z-hexadecenoyloxy)-octadecanoate + H2O  (cytosol)

50535. MNXR169796_c
   H(+) + 13-hydroxy-octadecanoate + (9Z)-hexadecenoate <-> 13-(9Z-hexadecenoyloxy)-octadecanoate + H2O  (cytosol)

50536. MNXR169800_c
   H(+) + 5-hydroxy-octadecanoate + (9Z)-hexadecenoate <-> 5-(9Z-hexadecenoyloxy)-octadecanoate + H2O  (cytosol)

50537. MNXR179909_c
   (9Z)-hexadecenoate + glycerol <-> Glyceroltripalmitoleate + 3 H2O  (cytosol)

50538. MNXR191012_c
   diphosphate + (9Z)-hexadecenoyl-CoA + AMP <-> (9Z)-hexadecenoate + ATP + CoA  (cytosol)

50539. MNXR192831_c
   H(+) + (9Z)-hexadecenoate <-> palmitelaidic acid  (cytosol)

50540. MNXR94775_c
   (9Z)-hexadecenoate + ATP + 2-Acyl-sn-glycero-3-phosphoglycerol (n-C16:1) <-> diphosphate + AMP + Phosphatidylglycerol (dihexadec-9-enoyl, n-C16:1)  (cytosol)

50541. MNXR161048_c
   Phosphatidylglycerol dihexadec 9E enoyl n C161 trans <-> Phosphatidylglycerol (dihexadec-9-enoyl, n-C16:1)  (cytosol)

50542. MNXR96778_c
   Cardiolipin (tetrahexadec-9-enoyl, n-C16:1) + H2O <-> Phosphatidylglycerol (dihexadec-9-enoyl, n-C16:1) + 1,2-dihexadec-9-enoyl-sn-glycerol 3-phosphate  (cytosol)

50543. MNXR96786_c
   Cardiolipin (tetrahexadec-9-enoyl, n-C16:1) + glycerol <-> 2 Phosphatidylglycerol (dihexadec-9-enoyl, n-C16:1)  (cytosol)

50544. MNXR97097_c
   ATP + 1,2-Diacyl-sn-glycerol (dihexadec-9-enoyl, n-C16:1) <-> ADP + 1,2-dihexadec-9-enoyl-sn-glycerol 3-phosphate  (cytosol)

50545. MNXR95143_c
   (9Z)-hexadecenoate + ATP + sulfaniumyl group <-> diphosphate + AMP + Cis-hexadec-9-enoyl-[acyl-carrier protein] (n-C16:1)  (cytosol)

50546. MNXR95399_c
   Hexadecanoyl-phosphate (n-C16:1) + sulfaniumyl group <-> Cis-hexadec-9-enoyl-[acyl-carrier protein] (n-C16:1) + phosphate  (cytosol)

50547. MNXR97858_c
   Trans-3-cis-9-palmitoleoyl-[acyl-carrier protein] + NADPH <-> NADP(+) + Cis-hexadec-9-enoyl-[acyl-carrier protein] (n-C16:1)  (cytosol)

50548. MNXR175531_c
   alpha-D-glucose + NADP(+) <-> H(+) + 3-dehydro-D-glucose + NADPH  (cytosol)

50549. MNXR175594_c
   an oxidized hemoprotein + NADPH <-> a reduced hemoprotein + NADP(+)  (cytosol)

50550. MNXR175679_c
   a quinone + NADPH <-> NADP(+) + a 1,4-benzosemiquinone  (cytosol)

50551. MNXR175687_c
   nitrite + 1,3-dinitroglycerol + NADP(+) <-> nitroglycerin + NADPH  (cytosol)

50552. MNXR175689_c
   nitrite + NADP(+) + 1,2-dinitroglycerol <-> nitroglycerin + NADPH  (cytosol)

50553. MNXR175688_c
   nitrite + NADP(+) + 1-mononitroglycerol <-> 1,3-dinitroglycerol + NADPH  (cytosol)

50554. MNXR175690_c
   2 nitrite + 2-mononitroglycerol + NADP(+) + 1-mononitroglycerol <-> 2 1,2-dinitroglycerol + NADPH  (cytosol)

50555. MNXR175820_c
   H(+) + 5-hydroxymethylfurfural + NADPH <-> NADP(+) + 2,5-furandimethanol  (cytosol)

50556. MNXR175893_c
   H(+) + 6-deoxycathasterone + O2 + NADPH <-> NADP(+) + 6-deoxotyphasterol + H2O  (cytosol)

50557. MNXR175916_c
   H(+) + (22S,24R)-22-hydroxy-5alpha-ergostan-3-one + O2 + NADPH <-> NADP(+) + 3-dehydro-6-deoxoteasterone + H2O  (cytosol)

50558. MNXR175975_c
   (-)-7,7-Dimethyl-2-methylenebicyclo[2.2.1]heptane + NADP(+) + 2 O2 <-> CO2 + alpha-fenchocamphorone + NADPH + H2O  (cytosol)

50559. MNXR116824_c
   (-)-7,7-Dimethyl-2-methylenebicyclo[2.2.1]heptane + 2 O2 <-> CO2 + alpha-fenchocamphorone + H2O  (cytosol)

50560. MNXR176030_c
   (Z)-indol-3-ylacetaldehyde oxime + NADP(+) + H2O <-> 2 H(+) + IAOx N-oxide + NADPH  (cytosol)

50561. MNXR176032_c
   2 H(+) + 5-methylthiopentanonitrile oxide + NADPH <-> (E)-5-(methylsulfanyl)pentanal oxime + NADP(+) + H2O  (cytosol)

50562. MNXR187829_c
   5-methylthiopentanonitrile oxide + Flavin + H2O <-> (E)-5-(methylsulfanyl)pentanal oxime + Reduced flavin + O2  (cytosol)

50563. MNXR187221_c
   phylloquinone + Reduced flavin + O2 <-> omega-Hydroxyphylloquinone + Flavin + H2O  (cytosol)

50564. MNXR183502_c
   H(+) + phylloquinone + O2 + NADPH <-> NADP(+) + omega-Hydroxyphylloquinone + H2O  (cytosol)

50565. MNXR176036_c
   2 H(+) + 9-methylthiononanonitrile oxide + NADPH <-> (E)-9-(methylsulfanyl)nonanal oxime + NADP(+) + H2O  (cytosol)

50566. MNXR176054_c
   (E)-4-coumaroyl-CoA + FADH2 + NADPH <-> FAD + NADP(+) + dihydro-4-coumaroyl-CoA  (cytosol)

50567. MNXR176058_c
   NADP(+) + Pimelyl-[acyl-carrier protein] methyl ester <-> a (2E)-enoylpimeloyl-[acp] methyl ester + NADPH  (cytosol)

50568. MNXR145844_c
   a (3R)-3-hydroxypimeloyl-[acp] methyl ester <-> a (2E)-enoylpimeloyl-[acp] methyl ester + H2O  (cytosol)

50569. MNXR186361_c
   NADH + a (2E)-enoylpimeloyl-[acp] methyl ester <-> Pimelyl-[acyl-carrier protein] methyl ester + NAD(+)  (cytosol)

50570. MNXR173808_c
   Pimelyl-[acyl-carrier protein] methyl ester + H2O <-> Pimelyl-[acyl-carrier protein] + methanol  (cytosol)

50571. MNXR187417_c
   2 Oxidized-flavodoxins + n-Alkanals + Pimelyl-[acyl-carrier protein] + 3 H2O <-> 2 Reduced-flavodoxins + Long-Chain-Acyl-ACPs + 3 O2  (cytosol)

50572. MNXR187660_c
   Oxidized-flavodoxins + O-(S-7-oxoheptanoylpantetheine-4'-phosphoryl)serine residue + n-Alkanals + 2 H2O <-> Reduced-flavodoxins + O2 + 7-8-Dihydroxyacyl-acyl-carrier-proteins  (cytosol)

50573. MNXR191552_c
   Oxidized-flavodoxins + 2 NO + 2 L-citrulline + 2 H2O <-> Reduced-flavodoxins + 2 N(omega)-hydroxy-L-arginine + 2 O2  (cytosol)

50574. MNXR191554_c
   3 Oxidized-flavodoxins + 2 NO + 2 L-citrulline + 4 H2O <-> 3 Reduced-flavodoxins + 4 O2 + 2 L-arginine  (cytosol)

50575. MNXR192177_c
   4 Oxidized-flavodoxins + H2 + 16 ADP + 2 NH4(+) + 16 phosphate <-> 4 Reduced-flavodoxins + 16 ATP + N2 + 16 H2O  (cytosol)

50576. MNXR192291_c
   Oxidized-flavodoxins + (2E)-4-hydroxy-3-methylbut-2-enyl diphosphate + H2O <-> Reduced-flavodoxins + 2-C-methyl-D-erythritol 2,4-cyclic diphosphate  (cytosol)

50577. MNXR192439_c
   Oxidized-flavodoxins + dATP + H2O <-> Reduced-flavodoxins + ATP  (cytosol)

50578. MNXR192606_c
   acetyl-CoA + Reduced-flavodoxins + CO2 <-> Oxidized-flavodoxins + pyruvate + CoA  (cytosol)

50579. MNXR192656_c
   Oxidized-flavodoxins + NADPH <-> Reduced-flavodoxins + NADP(+)  (cytosol)

50580. MNXR176071_c
   H(+) + 3-epi-6-deoxocathasterone + O2 + NADPH <-> NADP(+) + 6-deoxotyphasterol + H2O  (cytosol)

50581. MNXR176072_c
   NADP(+) + 3-dehydroteasterone + H2O <-> 3-dehydro-6-deoxoteasterone + O2 + NADPH  (cytosol)

50582. MNXR135554_c
   3-dehydro-6-deoxoteasterone + O2 <-> 3-dehydroteasterone + H2O  (cytosol)

50583. MNXR136717_c
   (22S,24R)-22-hydroxy-5alpha-ergostan-3-one <-> 3-dehydro-6-deoxoteasterone  (cytosol)

50584. MNXR149936_c
   3-dehydro-6-deoxoteasterone <-> 6-deoxotyphasterol  (cytosol)

50585. MNXR180258_c
   6-deoxotyphasterol <-> 3-epi-6-deoxocathasterone + H2O  (cytosol)

50586. MNXR173535_c
   (22S,24R)-22-hydroxy-5alpha-ergostan-3-one <-> 3-epi-6-deoxocathasterone  (cytosol)

50587. MNXR173537_c
   3-dehydro-6-deoxoteasterone <-> (22R,23R)-22,23-dihydroxy-campest-4-en-3-one  (cytosol)

50588. MNXR173536_c
   (22R,23R)-22,23-dihydroxy-campest-4-en-3-one <-> (22R,23R)-22,23-dihydroxycampesterol  (cytosol)

50589. MNXR180333_c
   (22S)-22-hydroxycampesterol + H2O <-> (22R,23R)-22,23-dihydroxycampesterol  (cytosol)

50590. MNXR180294_c
   (22S)-22-hydroxycampest-4-en-3-one + H2O <-> (22R,23R)-22,23-dihydroxy-campest-4-en-3-one  (cytosol)

50591. MNXR180369_c
   (22S,24R)-22-hydroxy-5alpha-ergostan-3-one + H2O <-> 3-dehydro-6-deoxoteasterone  (cytosol)

50592. MNXR176080_c
   H(+) + pratensein + O2 + NADPH <-> NADP(+) + 5-hydroxypseudobaptigenin + 2 H2O  (cytosol)

50593. MNXR176129_c
   3 H(+) + malonyl-CoA + (9Z,12Z)-octadecadienoyl-CoA + 2 NADPH <-> CO2 + 2 NADP(+) + CoA + (11Z,14Z)-eicosadienoyl-CoA + H2O  (cytosol)

50594. MNXR176184_c
   NADP(+) + a 2'-hydroxyisoflavone + H2O <-> an isoflavone + O2 + NADPH  (cytosol)

50595. MNXR176201_c
   H(+) + (3S,6E)-nerolidol + O2 + NADPH <-> NADP(+) + but-3-en-2-one + (3E)-4,8-dimethylnona-1,3,7-triene + 2 H2O  (cytosol)

50596. MNXR176240_c
   NADP(+) + NDP-26-dideoxy-D-threo-4-hexulose <-> NDP-4-dehydro-26-dideoxy-D-glucose + NADPH  (cytosol)

50597. MNXR176242_c
   NDP-26-dideoxy-L-erythro-4-hexulose + NADPH <-> NADP(+) + NDP-L-digitoxose  (cytosol)

50598. MNXR176243_c
   NDP-L-digitoxose + Jadomycin A <-> Nucleoside-Diphosphates + Jadomycin B  (cytosol)

50599. MNXR175609_c
   ATP + nucleoside 5'-phosphate <-> ADP + Nucleoside-Diphosphates  (cytosol)

50600. MNXR176903_c
   keto-D-fructose + NDP-glucoses <-> sucrose + Nucleoside-Diphosphates  (cytosol)

50601. MNXR166811_c
   sucrose <-> trehalulose  (cytosol)

50602. MNXR194870_c
   alpha-D-glucose + beta-D-fructose <-> trehalulose + H2O  (cytosol)

50603. MNXR172015_c
   keto-D-fructose + D-glucopyranose 1-phosphate <-> sucrose + phosphate  (cytosol)

50604. MNXR173158_c
   sucrose + beta-D-galactose <-> raffinose + H2O  (cytosol)

50605. MNXR180705_c
   melibiose + beta-D-fructose <-> raffinose + H2O  (cytosol)

50606. MNXR183080_c
   sucrose + (Fruf)1(Gal)2(Glc)1 <-> 2 raffinose  (cytosol)

50607. MNXR173370_c
   sucrose <-> beta-D-glucose  (cytosol)

50608. MNXR173087_c
   2-Dehydro-D-glucose + H2O2 <-> beta-D-glucose + O2  (cytosol)

50609. MNXR173142_c
   Dolichyl beta-D-glucosyl phosphate + H2O <-> beta-D-glucose + Dolichyl phosphate  (cytosol)

50610. MNXR173354_c
   beta-D-glucose + strictosidine aglycone <-> 3-alpha(S)-strictosidine + H2O  (cytosol)

50611. MNXR150289_c
   Strictosamide <-> 3-alpha(S)-strictosidine  (cytosol)

50612. MNXR150299_c
   strychnine <-> 3-alpha(S)-strictosidine  (cytosol)

50613. MNXR150301_c
   Corynantheal <-> 3-alpha(S)-strictosidine  (cytosol)

50614. MNXR173355_c
   alpha-D-glucose + strictosidine aglycone <-> 3-alpha(S)-strictosidine + H2O  (cytosol)

50615. MNXR175852_c
   Strictosamide + CO2 + 2 H2O <-> 3-alpha(S)-strictosidine  (cytosol)

50616. MNXR173460_c
   beta-D-glucose <-> Cellulose + H2O  (cytosol)

50617. MNXR179650_c
   Cellulose_biomass <-> Cellulose  (cytosol)

50618. MNXR179945_c
   C00760_biomass <-> Cellulose  (cytosol)

50619. MNXR173471_c
   alpha-lactose + H2O <-> beta-D-glucose + beta-D-galactose  (cytosol)

50620. MNXR173557_c
   beta-D-glucose + an acyl phosphate <-> beta-D-glucose 6-phosphate + Carboxylic acid  (cytosol)

50621. MNXR173581_c
   beta-D-glucose 6-phosphate <-> 2-deoxy-L-scyllo-inosose + phosphate  (cytosol)

50622. MNXR192250_c
   D-glucose 6-phosphate <-> 2-deoxy-L-scyllo-inosose + phosphate  (cytosol)

50623. MNXR192251_c
   alpha-D-glucose 6-phosphate <-> 2-deoxy-L-scyllo-inosose + phosphate  (cytosol)

50624. MNXR173752_c
   6-phospho-D-glucono-1,5-lactone + 1,5-dihydrocoenzyme F420 <-> 5 H(+) + beta-D-glucose 6-phosphate + oxidized coenzyme F420-2  (cytosol)

50625. MNXR179106_c
   beta-D-glucose 6-phosphate + UHPC-MONOMER <-> GLU-UHPC  (cytosol)

50626. MNXR191105_c
   H(+) + 6-phospho-D-glucono-1,5-lactone + NADPH <-> beta-D-glucose 6-phosphate + NADP(+)  (cytosol)

50627. MNXR191107_c
   beta-D-glucose 6-phosphate <-> D-glucose 6-phosphate  (cytosol)

50628. MNXR179784_c
   alpha-D-glucose + sn-glycerol 3-phosphate <-> D-glucose 6-phosphate + glycerol  (cytosol)

50629. MNXR187631_c
   alpha-D-glucose 1,6-bisphosphate + Myosin light chain <-> D-glucose 6-phosphate + [Pyruvate kinase] phosphate  (cytosol)

50630. MNXR189257_c
   D-glucose 6-phosphate <-> beta-D-glucose 1-phosphate  (cytosol)

50631. MNXR186111_c
   beta-D-glucose 1-phosphate <-> phosphate  (cytosol)

50632. MNXR191089_c
   H(+) + D-glucose 6-phosphate + L-lysine <-> Fructoselysine Phosphate + H2O  (cytosol)

50633. MNXR191217_c
   D-sorbitol 6-phosphate + NADP(+) <-> H(+) + D-glucose 6-phosphate + NADPH  (cytosol)

50634. MNXR191218_c
   H(+) + D-glucose 6-phosphate + NADPH <-> NADP(+) + D-mannitol 1-phosphate  (cytosol)

50635. MNXR176279_c
   (9Z)-12,13,17-trihydroxyoctadeca-9-enoate + 2 NADP(+) + H2O <-> 12,13-dihydroxy-(9Z)-octadecenoate + O2 + 2 NADPH  (cytosol)

50636. MNXR176280_c
   9,10-12,13-Diepoxyoctadecanoate + 2 NADP(+) + H2O <-> O2 + 2 NADPH + (-)-vernolic acid  (cytosol)

50637. MNXR176127_c
   H(+) + (9Z,12Z)-octadecadienoate + cumene hydroperoxide <-> (-)-vernolic acid + 2-phenylpropan-2-ol  (cytosol)

50638. MNXR182351_c
   2 H(+) + NADH + (9Z,12Z)-octadecadienoate + O2 <-> NAD(+) + (-)-vernolic acid + H2O  (cytosol)

50639. MNXR173701_c
   2 H(+) + NADH + D-glucarate <-> beta-D-glucuronate + NAD(+) + H2O  (cytosol)

50640. MNXR173888_c
   H(+) + NADH + fenchone <-> (-)-endo-fenchol + NAD(+)  (cytosol)

50641. MNXR116822_c
   (-)-7,7-Dimethyl-2-methylenebicyclo[2.2.1]heptane <-> (-)-endo-fenchol  (cytosol)

50642. MNXR116823_c
   beta-fenchene <-> (-)-endo-fenchol  (cytosol)

50643. MNXR147485_c
   (2E)-geranyl diphosphate + H2O <-> diphosphate + (-)-endo-fenchol  (cytosol)

50644. MNXR175974_c
   (-)-7,7-Dimethyl-2-methylenebicyclo[2.2.1]heptane + H2O <-> (-)-endo-fenchol  (cytosol)

50645. MNXR181228_c
   H(+) + NADPH + Phellandral <-> NADP(+) + (-)-endo-fenchol  (cytosol)

50646. MNXR176284_c
   (9Z)-octadecenoate + O2 + 2 NADPH <-> 2 NADP(+) + 9,10-epoxyoctadecanoate + H2O  (cytosol)

50647. MNXR176288_c
   H(+) + 22-oxodocosanoate + NADPH <-> NADP(+) + 22-hydroxydocosanoate  (cytosol)

50648. MNXR176289_c
   2 H(+) + docosanedioate + NADPH <-> NADP(+) + 22-oxodocosanoate + H2O  (cytosol)

50649. MNXR176313_c
   H(+) + 4-aminobenzoate + O2 + NADPH <-> NADP(+) + 4-hydroxylaminobenzoate + H2O  (cytosol)

50650. MNXR176345_c
   benzaldehyde + 2 O2 + NADPH <-> NADP(+) + 1-hydroxy-6-oxocyclohex-2-ene-1-carboxylate + H2O  (cytosol)

50651. MNXR176349_c
   NADP(+) + LONG-CHAIN-KETONE <-> Enones + NADPH  (cytosol)

50652. MNXR176428_c
   H(+) + (+)-pinoresinol + NADPH <-> NADP(+) + (-)-lariciresinol  (cytosol)

50653. MNXR176440_c
   H(+) + O2 + (+)-alpha-Santalene + NADPH <-> NADP(+) + alpha-Santalol + H2O  (cytosol)

50654. MNXR176461_c
   kauralexin B1 + O2 + NADPH <-> kauralexin B3 + NADP(+) + H2O  (cytosol)

50655. MNXR117654_c
   kauralexin B1 + O2 <-> kauralexin B3 + H2O  (cytosol)

50656. MNXR176462_c
   (4S)-4-(5,5-dimethylcyclohex-1-en-1-yl)cyclohex-1-ene-1-carbaldehyde + O2 + NADPH <-> NADP(+) + zealexin A1 + H2O  (cytosol)

50657. MNXR176475_c
   NADP(+) + 1-deoxypentalenate + H2O <-> Pentalen-13-al + O2 + NADPH  (cytosol)

50658. MNXR186405_c
   2 Oxidized-ferredoxins + Pentalen-13-al + 2 H2O <-> 2 Reduced-ferredoxins + Pentalen-13-ol + O2  (cytosol)

50659. MNXR185601_c
   2 Oxidized-ferredoxins + 1-linoleoyl-2-(3E)-hexadecenoyl-phosphatidylglycerol + 2 H2O <-> 2 Reduced-ferredoxins + O2 + 1-oleoyl-2-(3E)-hexadecenoyl-phosphatidylglycerol  (cytosol)

50660. MNXR185648_c
   2 2,4-dibromophenol + 2 Reduced-ferredoxins + O2 <-> 2 Oxidized-ferredoxins + 2,4-dibromo-6-(2,4-dibromophenoxy)phenol + 2 H2O  (cytosol)

50661. MNXR185671_c
   O-[S-5-hexenoylpantetheine-4'-phosphoryl]serine residue + 2 Oxidized-ferredoxins + 2 H2O <-> 2 Reduced-ferredoxins + Hexanoyl-ACP + O2  (cytosol)

50662. MNXR185686_c
   (25S)-26-hydroxycholesterol + 2 Oxidized-ferredoxins + H2O <-> 2 Reduced-ferredoxins + cholesterol + O2  (cytosol)

50663. MNXR185694_c
   Isozeaxanthin + 2 Oxidized-ferredoxins + H2O <-> 4-hydroxy-all-trans-beta-carotene + 2 Reduced-ferredoxins + O2  (cytosol)

50664. MNXR185721_c
   2 Oxidized-ferredoxins + 1-(9Z,12Z,15Z)-octadecatrienoyl-2-(7Z,10Z,13Z)-hexadecatrienoyl-3-O-(beta-D-galactosyl)-sn-glycerol + 2 H2O <-> 2 Reduced-ferredoxins + O2 + 1-18:3-2-16:2-monogalactosyldiacylglycerol  (cytosol)

50665. MNXR185727_c
   2 2,4-dibromophenol + 4 Reduced-ferredoxins + O2 <-> 4 Oxidized-ferredoxins + bromide + 2-bromo-4-(2,4-dibromophenoxy)phenol + 2 H2O  (cytosol)

50666. MNXR185756_c
   2 Oxidized-ferredoxins + a 1-[(6Z,9Z,12Z)-octadectrienoyl]-2-acyl-glycerolipid + 2 H2O <-> 2 Reduced-ferredoxins + a 1-[(9Z,12Z)-octadecdienoyl]-2-acyl-glycerolipid + O2  (cytosol)

50667. MNXR185879_c
   androsta-1,4-diene-3,17-dione + 2 Reduced-ferredoxins + O2 <-> 9alpha-hydroxyandrosta-1,4-diene-3,17-dione + 2 Oxidized-ferredoxins + H2O  (cytosol)

50668. MNXR185951_c
   2 Oxidized-ferredoxins + (25S)-3-oxocholest-4-en-26-oate + H2O <-> 2 Reduced-ferredoxins + (25S)-3-oxocholest-4-en-26-al + O2  (cytosol)

50669. MNXR185974_c
   2 Oxidized-ferredoxins + PG(18:2(9Z,12Z)/16:0) + 2 H2O <-> 2 Reduced-ferredoxins + O2 + 1-(9Z-octadecenoyl)-2-hexadecanoyl-sn-glycero-3-phospho-(1'-sn-glycerol)  (cytosol)

50670. MNXR185988_c
   2 Oxidized-ferredoxins + a 1-[(9Z,12Z,15Z)-octadectrienoyl]-2-acyl-glycerolipid + 2 H2O <-> 2 Reduced-ferredoxins + a 1-[(9Z,12Z)-octadecdienoyl]-2-acyl-glycerolipid + O2  (cytosol)

50671. MNXR186055_c
   4-amino-5-hydroxy-3-all-trans-hexaprenylbenzoate + 2 Oxidized-ferredoxins + H2O <-> 4-amino-3-all-trans-hexaprenylbenzoate + 2 Reduced-ferredoxins + O2  (cytosol)

50672. MNXR186098_c
   4-chloro-3-hydroxybutyryl-CoA + CO2 + 2 Reduced-ferredoxins <-> 2 Oxidized-ferredoxins + CoA + 5-chloro-4-hydroxy-2-oxopentanoate  (cytosol)

50673. MNXR186175_c
   divinyl chlorophyllide a + 2 ADP + 2 Oxidized-ferredoxins + 2 phosphate <-> 2 ATP + 2 Reduced-ferredoxins + Divinylprotochlorophyllide + 2 H2O  (cytosol)

50674. MNXR186262_c
   Oxidized-ferredoxins <-> Reduced-ferredoxins  (cytosol)

50675. MNXR186293_c
   2 2,4-dibromophenol + 2 Reduced-ferredoxins + O2 <-> 2 Oxidized-ferredoxins + 2,6-dibromo-4-(2,4-dibromophenoxy)phenol + 2 H2O  (cytosol)

50676. MNXR186352_c
   all-trans-antheraxanthin + 2 Reduced-ferredoxins + O2 <-> 2 Oxidized-ferredoxins + all-trans-violaxanthin + H2O  (cytosol)

50677. MNXR186380_c
   NADH + 2 NADP(+) + 2 Reduced-ferredoxins <-> 2 Oxidized-ferredoxins + 2 NADPH + NAD(+)  (cytosol)

50678. MNXR186386_c
   4 Oxidized-ferredoxins + bromide + 5-bromo-3-(2,4-dibromo-6-hydroxyphenoxy)benzene-1,2-diol + 2 H2O <-> 4 Reduced-ferredoxins + O2 + 2 3,5-dibromobenzene-1,2-diol  (cytosol)

50679. MNXR186399_c
   2 CO2 + 2 Reduced-ferredoxins <-> oxalate + 2 Oxidized-ferredoxins  (cytosol)

50680. MNXR191527_c
   4-[(1Z)-3-carboxy-3-oxoprop-1-en-1-yl]-2,3-dihydro-1H-pyrrole-2-carboxylate + H2O <-> H(+) + 3-vinyl-2,3-pyrroline-5-carboxylate + oxalate  (cytosol)

50681. MNXR99616_c
   oxalate + formyl-CoA <-> formate + oxalyl-CoA  (cytosol)

50682. MNXR176263_c
   H(+) + allyl alcohol + formate <-> vinyl acetate + H2O  (cytosol)

50683. MNXR177652_c
   CO2 + a reduced unknown two electron carrier <-> formate + Acceptor  (cytosol)

50684. MNXR177690_c
   CO2 + 2 e(-) <-> formate  (cytosol)

50685. MNXR177899_c
   formate + NADP(+) + 4,4-dimethyl-8,14-cholestadien-3beta-ol + H2O <-> O2 + NADPH + 3beta-hydroxylanost-8-en-32-al  (cytosol)

50686. MNXR177898_c
   H(+) + O2 + NADPH + 4,4-dimethyl-14alpha-hydroxymethyl-5alpha-cholest-8-en-3beta-ol <-> NADP(+) + 3beta-hydroxylanost-8-en-32-al + 2 H2O  (cytosol)

50687. MNXR176478_c
   (4S)-4-(5,5-dimethylcyclohex-1-en-1-yl)cyclohex-1-ene-1-carbaldehyde + NADP(+) + 2 H2O <-> H(+) + [(4S)-4-(5,5-dimethylcyclohex-1-en-1-yl)-cyclohex-1-en-1-yl]methanol + O2 + NADPH  (cytosol)

50688. MNXR176545_c
   H(+) + O2 + N-hydroxy-L-hexahomomethionine + NADPH <-> NADP(+) + N,N-dihydroxy-L-hexahomomethionine + H2O  (cytosol)

50689. MNXR176552_c
   H(+) + L-pentahomomethionine + O2 + NADPH <-> N-hydroxypentahomomethionine + NADP(+) + H2O  (cytosol)

50690. MNXR176553_c
   N-hydroxypentahomomethionine + O2 + NADPH <-> NADP(+) + N,N-dihydroxy-L-pentahomomethionine + H2O  (cytosol)

50691. MNXR176558_c
   H(+) + O2 + NADPH + N-hydroxyhomomethionine <-> NADP(+) + N,N-dihydroxyhomomethionine + H2O  (cytosol)

50692. MNXR176559_c
   NADP(+) + N-hydroxy-L-dihomomethionine + H2O <-> L-dihomomethionine + O2 + NADPH  (cytosol)

50693. MNXR177965_c
   a proteinogenic amino acid + 2-Oxo-6-methylthiohexanoic acid <-> 2-Oxo-carboxylates + L-dihomomethionine  (cytosol)

50694. MNXR175533_c
   NADH + 2-Oxo-carboxylates + NH4(+) <-> L-Amino-Acids + NAD(+) + H2O  (cytosol)

50695. MNXR175591_c
   L-Amino-Acids + H2O2 + formaldehyde <-> N-Methyl-L-Amino-Acids + O2 + H2O  (cytosol)

50696. MNXR183969_c
   (R)-4-hydroxy-4-methyl-2-oxoglutarate + L-Amino-Acids <-> 4-hydroxy-4-methyl-L-glutamate + 2-Oxo-carboxylates  (cytosol)

50697. MNXR186465_c
   diphosphate + 3-[(2R)-3,5-dioxo-4-[(2E.4S,6S,8E,10E,12E)-4,6,12-trimethyltetradeca-2,8,10,12-tetraenoyl]pyrrolidin-2-yl]-2-hydroxy-2-methylpropanoate + AMP + ACP <-> a (5E,7S,9S,11,E,13E,15E)-7,9,15-trimethylheptadeca-5,11,13,15-tetraene-2,4-dionyl-[acp] + ATP + 4-hydroxy-4-methyl-L-glutamate  (cytosol)

50698. MNXR175534_c
   a proteinogenic amino acid + O2 + H2O <-> 2-Oxo-carboxylates + NH4(+) + H2O2  (cytosol)

50699. MNXR175619_c
   a proteinogenic amino acid + L-glutamate 5-semialdehyde <-> 2-Oxo-carboxylates + L-ornithine  (cytosol)

50700. MNXR175678_c
   CO2 + Aldehydes <-> 2-Oxo-carboxylates  (cytosol)

50701. MNXR175682_c
   a proteinogenic amino acid + 4-methylsulfanyl-2-oxobutanoate <-> 2-Oxo-carboxylates + L-methionine  (cytosol)

50702. MNXR177576_c
   a proteinogenic amino acid + CO2 + 3-dimethylsulfoniopropionaldehyde <-> 2-Oxo-carboxylates + S-methyl-L-methionine  (cytosol)

50703. MNXR177748_c
   2-Oxo-carboxylates + NH4(+) + 2 e(-) <-> D-Amino-Acids + H2O  (cytosol)

50704. MNXR186251_c
   D-Amino-Acids + an uncharged tRNA <-> D-aminoacyl-tRNAs + H2O  (cytosol)

50705. MNXR177966_c
   a proteinogenic amino acid + 2-Oxo-7-methylthioheptanoic acid <-> 2-Oxo-carboxylates + L-trihomomethionine  (cytosol)

50706. MNXR177968_c
   a proteinogenic amino acid + 2-Oxo-9-methylthiononanoic acid <-> 2-Oxo-carboxylates + L-pentahomomethionine  (cytosol)

50707. MNXR185305_c
   a reduced unknown two electron carrier + 2-Oxo-carboxylates <-> (R)-2-Hydroxyacid + Acceptor  (cytosol)

50708. MNXR183317_c
   NADH + 2-Oxo acid <-> (R)-2-Hydroxyacid + NAD(+)  (cytosol)

50709. MNXR183434_c
   NADP(+) + (R)-2-Hydroxyacid <-> 2-Oxo acid + NADPH  (cytosol)

50710. MNXR183423_c
   an L-alpha-amino acid + 3-phenylpyruvate <-> 2-Oxo acid + L-phenylalanine  (cytosol)

50711. MNXR183424_c
   2-Oxo-4-phenylbutyric acid + an L-alpha-amino acid <-> 2-Oxo acid + L-homophenylalanine  (cytosol)

50712. MNXR183464_c
   a quinol + 2-Oxo acid <-> C15602 + (R)-2-Hydroxyacid  (cytosol)

50713. MNXR182898_c
   succinate + C15602 <-> a quinol + fumarate  (cytosol)

50714. MNXR183138_c
   (Glc)1(Glc-1,5-lactone)1 + a quinol <-> C15602 + D-cellobiose  (cytosol)

50715. MNXR182905_c
   2 C15602 + NADPH <-> NADP(+) + 2 Semidione  (cytosol)

50716. MNXR176560_c
   H(+) + O2 + N-hydroxy-L-dihomomethionine + NADPH <-> NADP(+) + N,N-dihydroxy-L-dihomomethionine + H2O  (cytosol)

50717. MNXR176561_c
   NADP(+) + N-hydroxy-L-trihomomethionine + H2O <-> L-trihomomethionine + O2 + NADPH  (cytosol)

50718. MNXR176562_c
   H(+) + O2 + N-hydroxy-L-trihomomethionine + NADPH <-> NADP(+) + N,N-dihydroxy-L-trihomomethionine + H2O  (cytosol)

50719. MNXR176563_c
   H(+) + O2 + N-hydroxy-L-tetrahomomethionine + NADPH <-> NADP(+) + N,N-dihydroxy-L-tetrahomomethionine + H2O  (cytosol)

50720. MNXR176600_c
   2-endo-hydroxy-1,8-cineole + NADP(+) + H2O <-> H(+) + 1,8-cineole + O2 + NADPH  (cytosol)

50721. MNXR176811_c
   6-endo-Hydroxycineole + H2O <-> 1,8-cineole + O2  (cytosol)

50722. MNXR183250_c
   H(+) + 1,8-cineole + O2 + NADPH <-> NADP(+) + 6-endo-Hydroxycineole + H2O  (cytosol)

50723. MNXR176618_c
   2 H(+) + ent-kaur-16-ene + 3 O2 + 3 NADPH <-> 3 NADP(+) + ent-kaur-16-en-19-oate + 4 H2O  (cytosol)

50724. MNXR176620_c
   2 NADP(+) + 3-5-Dihydroxy-Flavanones + 2 H2O <-> a flavanone + 2 O2 + 2 NADPH  (cytosol)

50725. MNXR175358_c
   Chalcones <-> a flavanone  (cytosol)

50726. MNXR176999_c
   NADP(+) + 3-Hydroxy-Flavanones + H2O <-> a flavanone + O2 + NADPH  (cytosol)

50727. MNXR185075_c
   NADP(+) + Flavan-4-ols <-> a flavanone + NADPH  (cytosol)

50728. MNXR187754_c
   Reduced flavin + a flavanone + O2 <-> Flavin + 3-Hydroxy-Flavanones + H2O  (cytosol)

50729. MNXR187231_c
   (3E,7E)-4,8,12-trimethyltrideca 1,3,7,11-tetraene + but-3-en-2-one + Flavin + 2 H2O <-> Reduced flavin + O2 + (6E,10E)-geranyllinalool  (cytosol)

50730. MNXR187233_c
   Reduced flavin + O2 + 1-deoxycapsidiol <-> Flavin + capsidiol + H2O  (cytosol)

50731. MNXR187237_c
   (5S,9S,10S)-drim-7-en-11-ol + Reduced flavin + O2 <-> Flavin + drimendiol + H2O  (cytosol)

50732. MNXR187245_c
   Reduced flavin + O2 + omega-oxophylloquinone <-> Flavin + omega-carboxyphylloquinone + H2O  (cytosol)

50733. MNXR187254_c
   Gibberellin A4 + CO2 + 4 Flavin + 6 H2O <-> gibberellin A14 + 4 Reduced flavin + 4 O2  (cytosol)

50734. MNXR110153_c
   gibberellin A14 <-> gibberellin A12  (cytosol)

50735. MNXR110149_c
   gibberellin A12 <-> gibberellin A53  (cytosol)

50736. MNXR177781_c
   gibberellin A12 + O2 <-> gibberellin A53 + H2O  (cytosol)

50737. MNXR179564_c
   gibberellin A12 + O2 <-> gibberellin A53  (cytosol)

50738. MNXR194060_c
   H(+) + 3 CO2 + 3 succinate + gibberellin A17 + H2O <-> 3 2-oxoglutarate + gibberellin A53 + 3 O2  (cytosol)

50739. MNXR180452_c
   2-oxoglutarate + Mitochindrial Aspartate <-> oxaloacetate + L-glutamate  (cytosol)

50740. MNXR182012_c
   (S)-malate + 2-demethylmenaquinone-8 <-> oxaloacetate + 2-demethylmenaquinol-8  (cytosol)

50741. MNXR182014_c
   ubiquinone-9 + (S)-malate <-> ubiquinol-9 + oxaloacetate  (cytosol)

50742. MNXR182015_c
   (S)-malate + ubiquinone-10 <-> ubiquinol-10 + oxaloacetate  (cytosol)

50743. MNXR182410_c
   (S)-malate + plastoquinone-9 <-> oxaloacetate + plastoquinol A  (cytosol)

50744. MNXR188627_c
   GDP + CO2 + phosphoenolpyruvate <-> GTP + oxaloacetate  (cytosol)

50745. MNXR189454_c
   AH2 + oxaloacetate <-> (S)-malate + A  (cytosol)

50746. MNXR182249_c
   2 H(+) + NADH + (S)-malate <-> (3R)-3-hydroxy-4-oxobutanoate + NAD(+) + H2O  (cytosol)